Pathway: Nucleotide metabolism - Microcaldota archaeon
KEGG pathway marv01232
Organism: Microcaldota archaeon (Prokaryotes > Archaea > Microcaldota > unclassified Microcaldota)
Derived from the reference map by orthology, which does not show that the pathway is active here.
Only part of this genome's gene assignments is listed here.
Class: Pathway map

## Deoxyribonucleotide biosynthesis, ADP/GDP/CDP/UDP => dATP/dGTP/dCTP/dUTP (module M00053, partly present)
1. ADP => dADP. dADP + Thioredoxin disulfide + H2O <=> Thioredoxin + ADP (R02017, EC 1.17.4.1). Catalysed by ribonucleoside-diphosphate reductase alpha chain: ARM1_0831.
2. dADP <=> dATP. ATP + dADP <=> ADP + dATP (R01137, EC 2.7.4.6). Catalysed by nucleoside-diphosphate kinase: ARM1_0337.
3. New starting compound: GDP => dGDP. dGDP + Thioredoxin disulfide + H2O <=> GDP + Thioredoxin (R02019, EC 1.17.4.1). Catalysed by ribonucleoside-diphosphate reductase alpha chain: ARM1_0831.
4. dGDP <=> dGTP. ATP + dGDP <=> ADP + dGTP (R01857, EC 2.7.4.6). Catalysed by nucleoside-diphosphate kinase: ARM1_0337.
5. New starting compound: CDP => dCDP. dCDP + Thioredoxin disulfide + H2O <=> Thioredoxin + CDP (R02024, EC 1.17.4.1). Catalysed by ribonucleoside-diphosphate reductase alpha chain: ARM1_0831.
6. dCDP <=> dCTP. ATP + dCDP <=> ADP + dCTP (R02326, EC 2.7.4.6). Catalysed by nucleoside-diphosphate kinase: ARM1_0337.
7. New starting compound: UDP <=> dUDP. dUDP + Thioredoxin disulfide + H2O <=> Thioredoxin + UDP (R02018, EC 1.17.4.1). Catalysed by ribonucleoside-diphosphate reductase alpha chain: ARM1_0831.
8. dUDP <=> dUTP. ATP + dUDP <=> ADP + dUTP (R02331, EC 2.7.4.6). Catalysed by nucleoside-diphosphate kinase: ARM1_0337.

## Pyrimidine ribonucleotide biosynthesis, UMP => UDP/UTP,CDP/CTP (module M00052, partly present)
1. UMP <=> UDP. Reaction R00158.
2. UDP <=> UTP. ATP + UDP <=> ADP + UTP (R00156, EC 2.7.4.6). Catalysed by nucleoside-diphosphate kinase: ARM1_0337.
3. UTP => CTP. ATP + UTP + Ammonia <=> ADP + Orthophosphate + CTP (R00571, EC 6.3.4.2). Catalysed by CTP synthase: ARM1_0739. Alternatively: ATP + UTP + L-Glutamine + H2O <=> ADP + Orthophosphate + CTP + L-Glutamate (R00573, EC 6.3.4.2). Catalysed by CTP synthase: ARM1_0739.
4. CTP <=> CDP. ATP + CDP <=> ADP + CTP (R00570, EC 2.7.4.6). Catalysed by nucleoside-diphosphate kinase: ARM1_0337.

## Adenine ribonucleotide biosynthesis, IMP => ADP,ATP (module M00049, partly present)
1. IMP => N6-(1,2-Dicarboxyethyl)-AMP. Reaction R01135.
2. N6-(1,2-Dicarboxyethyl)-AMP => AMP. Reaction R01083.
3. AMP <=> ADP. ATP + AMP <=> 2 ADP (R00127, EC 2.7.4.3). Catalysed by adenylate kinase: ARM1_0287; adenylate kinase: ARM1_0346.
4. ADP <=> ATP. ATP + NDP <=> ADP + Nucleoside triphosphate (R00331, EC 2.7.4.6). Catalysed by nucleoside-diphosphate kinase: ARM1_0337.

## Further reactions
  dTMP => dTDP. ATP + dTMP <=> ADP + dTDP (R02094, EC 2.7.4.9). Catalysed by dTMP kinase: ARM1_0539.
  dTDP <=> dTTP. ATP + dTDP <=> ADP + dTTP (R02093, EC 2.7.4.6). Catalysed by nucleoside-diphosphate kinase: ARM1_0337.
  GDP <=> GTP. ATP + GDP <=> ADP + GTP (R00330, EC 2.7.4.6). Catalysed by nucleoside-diphosphate kinase: ARM1_0337.
  CMP <=> CDP. ATP + CMP <=> ADP + CDP (R00512, EC 2.7.4.25). Catalysed by CMP/dCMP kinase: ARM1_0464.
  dUMP => dUDP. ATP + dUMP <=> ADP + dUDP (R02098, EC 2.7.4.9). Catalysed by dTMP kinase: ARM1_0539.
  Deoxyuridine => dUMP. ATP + Deoxyuridine <=> ADP + dUMP (R02099, EC 2.7.1.21). Catalysed by thymidine kinase: ARM1_0678.
  dCMP <=> dCDP. ATP + dCMP <=> ADP + dCDP (R01665, EC 2.7.4.25). Catalysed by CMP/dCMP kinase: ARM1_0464.
  dCTP => dUTP. dCTP + H2O <=> dUTP + Ammonia (R02325, EC 3.5.4.13). Catalysed by dCTP deaminase: ARM1_0361.
  Thymidine => dTMP. ATP + Thymidine <=> ADP + dTMP (R01567, EC 2.7.1.21). Catalysed by thymidine kinase: ARM1_0678.
  XTP => Xanthosine 5'-phosphate. XTP + H2O <=> Xanthosine 5'-phosphate + Diphosphate (R02720, EC 3.6.1.66). Catalysed by XTP/dITP diphosphohydrolase: ARM1_0658.
  dIDP <=> dITP. ATP + dIDP <=> ADP + dITP (R03530, EC 2.7.4.6). Catalysed by nucleoside-diphosphate kinase: ARM1_0337.
  dITP => 2'-Deoxyinosine 5'-phosphate. dITP + H2O <=> 2'-Deoxyinosine 5'-phosphate + Diphosphate (R03531, EC 3.6.1.66). Catalysed by XTP/dITP diphosphohydrolase: ARM1_0658.
  IDP <=> ITP. ATP + IDP <=> ADP + ITP (R00722, EC 2.7.4.6). Catalysed by nucleoside-diphosphate kinase: ARM1_0337.
  dAMP <=> dADP. ATP + dAMP <=> ADP + dADP (R01547, EC 2.7.4.3). Catalysed by adenylate kinase: ARM1_0287; adenylate kinase: ARM1_0346.
